One subsystem of AGORA2 Streptococcus pneumoniae 6963 05, a genome-scale metabolic model of Streptococcus pneumoniae 6963 05, version 2.01: 11 reactions and 9 genes.

- D-ribulose 5-phosphate(2-) → 3,4-dihydroxy-2-butanone 4-phosphate + Formate + H+ in the cytosol. 3,4-Dihydroxy-2-butanone-4-phosphate synthase (EC 4.1.99.12), encoded by 760865.3.171_6.peg.
- 4-(1-D-Ribitylamino)-5-aminouracil + 3,4-dihydroxy-2-butanone 4-phosphate → 6,7-Dimethyl-8-(1-D-ribityl)lumazine + 2 H2O + phosphate in the cytosol. riboflavin synthase (EC 2.5.1.9), encoded by 760865.3.170_8.peg.
- 2 6,7-Dimethyl-8-(1-D-ribityl)lumazine → 4-(1-D-Ribitylamino)-5-aminouracil + Riboflavin in the cytosol. riboflavin synthase (EC 2.5.1.9), encoded by 760865.3.172_10.peg.
- ATP + Riboflavin → ADP + FMN + H+ in the cytosol. Riboflavin Kinase (EC 2.7.1.26), encoded by 760865.3.1068_19_17.peg.
- ATP + FMN + H+ → FAD + Diphosphate in the cytosol. FMN Adenylyltransferase (EC 2.7.7.2), encoded by 760865.3.1068_19_17.peg.
- 2,5-Diamino-6-(ribosylamino)-4-(3H)-pyrimidinone 5-phosphate + H2O + H+ → 5-Amino-6-(5-phosphoribosylamino)uracil + Ammonium in the cytosol. diaminohydroxyphosphoribosylaminopryrimidine deaminase (25drapp) (EC 3.5.4.26), encoded by 760865.3.173_2_5.peg.
- 5-Amino-6-(5-phosphoribosylamino)uracil + H+ + NADPH → 5-Amino-6-(5-phosphoribitylamino)uracil + NADP+ in the cytosol. 5-amino-6-(5-phosphoribosylamino)uracil reductase (EC 1.1.1.193), encoded by 760865.3.173_2_5.peg.
- 4 Fe2+ + 4 H+ + O2 → 4 Fe3+ + 2 H2O in the cytosol. Ferroxidase (EC 1.16.3.1), encoded by SPAR124_RS10280.
- GTP + 3 H2O → 2,5-Diamino-6-hydroxy-4-(5-phosphoribosylamino)-pyrimidine + Formate + 2 H+ + Diphosphate in the cytosol. GTP cyclohydrolase II (EC 3.5.4.25), encoded by 760865.3.171_6.peg.
- 2,5-Diamino-6-hydroxy-4-(5-phosphoribosylamino)-pyrimidine + H2O + H+ → 5-Amino-6-(5-phosphoribosylamino)uracil + Ammonium in the cytosol. diaminohydroxyphosphoribosylaminopyrimidine deaminase (EC 3.5.4.26), encoded by SPAR124_RS04080 and SPAR124_RS04080.
- ATP + GTP → AMP + Guanosine 3-diphosphate 5-triphosphate + H+ in the cytosol. GTP diphosphokinase (EC 2.7.6.5), encoded by SPAR124_RS10545 or SPAR124_RS08270.

Subsystem: Vitamin B2 metabolism